One subsystem of AGORA2 Enterococcus faecalis S613, a genome-scale metabolic model of Enterococcus faecalis S613, version 2.01: 3 reactions and 6 genes.

1. Trimetaphosphate hydrolase
   H2O + Trimetaphosphate <=> H+ + triphosphate(5-)  (cytosol)
   Genes: WP_002389647.1

2. triphosphoribosyl-dephospho-CoA synthase
   ATP + Dephospho-CoA + H+ <=> Adenine + 2-(5-triphosphoribosyl)-3-dephospho-CoA  (cytosol)
   Genes: HMPREF9376_RS14535 or WP_002358353.1 or HMPREF9376_RS05660 or WP_002356624.1

3. Peptide-methionine thioredoxin-disulfide S-oxidoreductase
   H2O + Peptide-L-methionine + Oxidized thioredoxin <=> Peptide-L-methionine (R)-S-oxide + Reduced thioredoxin  (cytosol)
   Genes: HMPREF9376_RS18360
   MetaNetX MNXR85179

Genes: WP_002389647.1, HMPREF9376_RS14535, WP_002358353.1, HMPREF9376_RS05660, WP_002356624.1, HMPREF9376_RS18360

Subsystem: Others